Fatty acid synthesis in Streptococcus sp. 2_1_36FAA
Subsystem of AGORA 1.03 Streptococcus sp. 2_1_36FAA, a genome-scale metabolic model of Streptococcus sp. 2_1_36FAA. It holds 80 reactions and 5 genes.

1. 3-oxoacyl-[acyl-carrier-protein] synthase (n-C10:0), EC 2.3.1.86
   H+ + Malonyl-[acyl-carrier protein] + Octanoyl-ACP (n-C8:0ACP) => 3-Oxodecanoyl-[acyl-carrier protein] + acyl carrier protein + CO2  (cytosol)
   Genes: 469609.3.peg.1641 and 469609.3.peg.1646

2. 3-oxoacyl-[acyl-carrier-protein] reductase (n-C10:0), EC 1.1.1.100, 2.3.1.-, 2.3.1.85
   3-Oxodecanoyl-[acyl-carrier protein] + H+ + NADPH <=> (R)-3-Hydroxydecanoyl-[acyl-carrier protein] + NADP+  (cytosol)
   Genes: 469609.3.peg.1436 or 469609.3.peg.1642

3. 3-hydroxyacyl-[acyl-carrier-protein] dehydratase (n-C10:0), EC 2.3.1.-, 2.3.1.85, 2.3.1.86
   (R)-3-Hydroxydecanoyl-[acyl-carrier protein] => H2O + trans-Dec-2-enoyl-[acyl-carrier protein]  (cytosol)
   Genes: 469609.3.peg.1639

4. acyl-[acyl-carrier-protein] synthetase  (n-C12:0), EC 6.2.1.
   acyl carrier protein + ATP + laurate => AMP + Dodecanoyl-ACP (n-C12:0ACP) + Diphosphate  (cytosol)

5. 3-oxoacyl-[acyl-carrier-protein] synthase (n-C14:0), EC 2.3.1.86
   Dodecanoyl-ACP (n-C12:0ACP) + H+ + Malonyl-[acyl-carrier protein] => 3-Oxotetradecanoyl-[acyl-carrier protein] + acyl carrier protein + CO2  (cytosol)
   Genes: 469609.3.peg.1641 and 469609.3.peg.1646

6. 3-oxoacyl-[acyl-carrier-protein] reductase (n-C14:0), EC 1.1.1.100, 2.3.1.-, 2.3.1.85
   3-Oxotetradecanoyl-[acyl-carrier protein] + H+ + NADPH <=> (R)-3-Hydroxytetradecanoyl-[acyl-carrier protein] + NADP+  (cytosol)
   Genes: 469609.3.peg.1436 or 469609.3.peg.1642

7. 3-hydroxyacyl-[acyl-carrier-protein] dehydratase (n-C14:0), EC 2.3.1.-, 2.3.1.85, 2.3.1.86
   (R)-3-Hydroxytetradecanoyl-[acyl-carrier protein] => H2O + trans-Tetradec-2-enoyl-[acyl-carrier protein]  (cytosol)
   Genes: 469609.3.peg.1639

8. 10-methyl-undecanoyl-ACPmalonyl-[acyl-carrier-protein] C-acyltransferase (decarboxylating)
   10-methyl-undecanoyl-ACP + H+ + Malonyl-[acyl-carrier protein] => 12-methyl-3-oxo-tridecanoyl-ACP + acyl carrier protein + CO2  (cytosol)
   Genes: 469609.3.peg.1641 and 469609.3.peg.1646

9. 12-methyl-3-oxo-tridecanoyl-ACPNADP+ oxidoreductase
   12-methyl-3-oxo-tridecanoyl-ACP + H+ + NADPH <=> 12-methyl-3-hydroxy-tridecanoyl-ACP + NADP+  (cytosol)
   Genes: 469609.3.peg.1436 or 469609.3.peg.1642

10. 12-methyl-3-hydroxy-tridecanoyl-ACP hydro-lyase
   12-methyl-3-hydroxy-tridecanoyl-ACP => 12-methyl-trans-tridec-2-enoyl-ACP + H2O  (cytosol)
   Genes: 469609.3.peg.1639

11. 10-methyl-dodecanoyl-ACPmalonyl-[acyl-carrier-protein] C-acyltransferase (decarboxylating)
   10-methyl-dodecanoyl-ACP + H+ + Malonyl-[acyl-carrier protein] => 12-methyl-3-oxo-tetra-decanoyl-ACP + acyl carrier protein + CO2  (cytosol)
   Genes: 469609.3.peg.1641 and 469609.3.peg.1646

12. 12-methyl-3-oxo-tetra-decanoyl-ACPNADP+ oxidoreductase
   12-methyl-3-oxo-tetra-decanoyl-ACP + H+ + NADPH <=> 12-methyl-3-hydroxy-tetra-decanoyl-ACP + NADP+  (cytosol)
   Genes: 469609.3.peg.1436 or 469609.3.peg.1642

13. 12-methyl-3-hydroxy-tetra-decanoyl-ACP hydro-lyase
   12-methyl-3-hydroxy-tetra-decanoyl-ACP => 12-methyl-trans-tetra-dec-2-enoyl-ACP + H2O  (cytosol)
   Genes: 469609.3.peg.1639

14. 11-methyl-dodecanoyl-ACPmalonyl-[acyl-carrier-protein] C-acyltransferase (decarboxylating)
   11-methyl-dodecanoyl-ACP + H+ + Malonyl-[acyl-carrier protein] => 13-methyl-3-oxo-tetra-decanoyl-ACP + acyl carrier protein + CO2  (cytosol)
   Genes: 469609.3.peg.1641 and 469609.3.peg.1646

15. 13-methyl-3-oxo-tetra-decanoyl-ACPNADP+ oxidoreductase
   13-methyl-3-oxo-tetra-decanoyl-ACP + H+ + NADPH <=> 13-methyl-3-hydroxy-tetra-decanoyl-ACP + NADP+  (cytosol)
   Genes: 469609.3.peg.1436 or 469609.3.peg.1642

16. 13-methyl-3-hydroxy-tetra-decanoyl-ACP hydro-lyase
   13-methyl-3-hydroxy-tetra-decanoyl-ACP => 13-methyl-trans-tetra-dec-2-enoyl-ACP + H2O  (cytosol)
   Genes: 469609.3.peg.1639

17. 3-oxoacyl-[acyl-carrier-protein] synthase (n-C12:0), EC 2.3.1.86
   Decanoyl-ACP (n-C10:0ACP) + H+ + Malonyl-[acyl-carrier protein] => 3-Oxododecanoyl-[acyl-carrier protein] + acyl carrier protein + CO2  (cytosol)
   Genes: 469609.3.peg.1641 and 469609.3.peg.1646

18. 3-oxoacyl-[acyl-carrier-protein] reductase (n-C12:0), EC 1.1.1.100, 2.3.1.-, 2.3.1.85
   3-Oxododecanoyl-[acyl-carrier protein] + H+ + NADPH <=> (R)-3-Hydroxydodecanoyl-[acyl-carrier protein] + NADP+  (cytosol)
   Genes: 469609.3.peg.1436 or 469609.3.peg.1642

19. 3-hydroxyacyl-[acyl-carrier-protein] dehydratase (n-C12:0), EC 2.3.1.-, 2.3.1.85, 2.3.1.86
   (R)-3-Hydroxydodecanoyl-[acyl-carrier protein] => H2O + trans-Dodec-2-enoyl-[acyl-carrier protein]  (cytosol)
   Genes: 469609.3.peg.1639

20. 12-methyl-tridecanoyl-ACPmalonyl-[acyl-carrier-protein] C-acyltransferase (decarboxylating)
   12-methyl-tridecanoyl-ACP + H+ + Malonyl-[acyl-carrier protein] => 14-methyl-3-oxo-pentadecanoyl-ACP + acyl carrier protein + CO2  (cytosol)
   Genes: 469609.3.peg.1641 and 469609.3.peg.1646

21. 14-methyl-3-oxo-pentadecanoyl-ACPNADP+ oxidoreductase
   14-methyl-3-oxo-pentadecanoyl-ACP + H+ + NADPH <=> 14-methyl-3-hydroxy-pentadecanoyl-ACP + NADP+  (cytosol)
   Genes: 469609.3.peg.1436 or 469609.3.peg.1642

22. 14-methyl-3-hydroxy-pentadecanoyl-ACP hydro-lyase
   14-methyl-3-hydroxy-pentadecanoyl-ACP => 14-methyl-trans-pentadec-2-enoyl-ACP + H2O  (cytosol)
   Genes: 469609.3.peg.1639

23. 12-methyl-tetra-decanoyl-ACPmalonyl-[acyl-carrier-protein] C-acyltransferase (decarboxylating)
   12-methyl-tetra-decanoyl-ACP + H+ + Malonyl-[acyl-carrier protein] => 14-methyl-3-oxo-hexa-decanoyl-ACP + acyl carrier protein + CO2  (cytosol)
   Genes: 469609.3.peg.1641 and 469609.3.peg.1646

24. 14-methyl-3-oxo-hexa-decanoyl-ACPNADP+ oxidoreductase
   14-methyl-3-oxo-hexa-decanoyl-ACP + H+ + NADPH <=> 14-methyl-3-hydroxy-hexa-decanoyl-ACP + NADP+  (cytosol)
   Genes: 469609.3.peg.1436 or 469609.3.peg.1642

25. 14-methyl-3-hydroxy-hexa-decanoyl-ACP hydro-lyase
   14-methyl-3-hydroxy-hexa-decanoyl-ACP => 14-methyl-trans-hexa-dec-2-enoyl-ACP + H2O  (cytosol)
   Genes: 469609.3.peg.1639

26. 13-methyl-tetra-decanoyl-ACPmalonyl-[acyl-carrier-protein] C-acyltransferase (decarboxylating)
   13-methyl-tetra-decanoyl-ACP + H+ + Malonyl-[acyl-carrier protein] => 15-methyl-3-oxo-hexa-decanoyl-ACP + acyl carrier protein + CO2  (cytosol)
   Genes: 469609.3.peg.1641 and 469609.3.peg.1646

27. 15-methyl-3-oxo-hexa-decanoyl-ACPNADP+ oxidoreductase
   15-methyl-3-oxo-hexa-decanoyl-ACP + H+ + NADPH <=> 15-methyl-3-hydroxy-hexa-decanoyl-ACP + NADP+  (cytosol)
   Genes: 469609.3.peg.1436 or 469609.3.peg.1642

28. 15-methyl-3-hydroxy-hexa-decanoyl-ACP hydro-lyase
   15-methyl-3-hydroxy-hexa-decanoyl-ACP => 15-methyl-trans-hexa-dec-2-enoyl-ACP + H2O  (cytosol)
   Genes: 469609.3.peg.1639

29. 3-oxoacyl-[acyl-carrier-protein] synthase (n-C16:0), EC 2.3.1.86
   H+ + Malonyl-[acyl-carrier protein] + Myristoyl-ACP (n-C14:0ACP) => 3-Oxohexadecanoyl-[acyl-carrier protein] + acyl carrier protein + CO2  (cytosol)
   Genes: 469609.3.peg.1641 and 469609.3.peg.1646

30. 3-oxoacyl-[acyl-carrier-protein] reductase (n-C16:0), EC 1.1.1.100, 2.3.1.-, 2.3.1.85
   3-Oxohexadecanoyl-[acyl-carrier protein] + H+ + NADPH <=> R-3-hydroxypalmitoyl-[acyl-carrier protein] + NADP+  (cytosol)
   Genes: 469609.3.peg.1436 or 469609.3.peg.1642

31. 3-hydroxyacyl-[acyl-carrier-protein] dehydratase (n-C16:0), EC 2.3.1.-, 2.3.1.85, 2.3.1.86
   R-3-hydroxypalmitoyl-[acyl-carrier protein] => H2O + trans-Hexadec-2-enoyl-[acyl-carrier protein]  (cytosol)
   Genes: 469609.3.peg.1639

32. 3-oxoacyl-[acyl-carrier-protein] synthase (n-C18:0), EC 2.3.1.41
   H+ + Malonyl-[acyl-carrier protein] + Palmitoyl-ACP (n-C16:0ACP) => 3-Oxooctadecanoyl-[acyl-carrier protein] + acyl carrier protein + CO2  (cytosol)
   Genes: 469609.3.peg.1641 and 469609.3.peg.1646

33. 3-oxoacyl-[acyl-carrier-protein] reductase (n-C18:0), EC 1.1.1.100
   3-Oxooctadecanoyl-[acyl-carrier protein] + H+ + NADPH <=> (R)-3-Hydroxyoctadecanoyl-[acyl-carrier protein] + NADP+  (cytosol)
   Genes: 469609.3.peg.1436 or 469609.3.peg.1642

34. 3-hydroxyacyl-[acyl-carrier-protein] dehydratase (n-C18:0), EC 2.3.1.-, 4.2.1.-, 4.2.1.61
   (R)-3-Hydroxyoctadecanoyl-[acyl-carrier protein] => H2O + trans-octadec-2-enoyl-[acyl-carrier protein]  (cytosol)
   Genes: 469609.3.peg.1639

35. 2-methylpropionyl-ACPmalonyl-[acyl-carrier-protein] C-acyltransferase (decarboxylating)
   2-methylpropionyl-ACP,isobutyryl-ACP + H+ + Malonyl-[acyl-carrier protein] => 4-methyl-3-oxo-pentanoyl-ACP + acyl carrier protein + CO2  (cytosol)
   Genes: 469609.3.peg.1641 and 469609.3.peg.1646

36. 4-methyl-3-oxo-pentanoyl-ACPNADP+ oxidoreductase
   4-methyl-3-oxo-pentanoyl-ACP + H+ + NADPH <=> 4-methyl-3-hydroxy-pentanoyl-ACP + NADP+  (cytosol)
   Genes: 469609.3.peg.1436 or 469609.3.peg.1642

37. 4-methyl-3-hydroxy-pentanoyl-ACP hydro-lyase
   4-methyl-3-hydroxy-pentanoyl-ACP => 4-methyl-trans-pent-2-enoyl-ACP + H2O  (cytosol)
   Genes: 469609.3.peg.1639

38. 3-methylbutanoyl-ACPmalonyl-[acyl-carrier-protein] C-acyltransferase (decarboxylating)
   3-methylbutanoyl-ACP,isovaleryl-ACP + H+ + Malonyl-[acyl-carrier protein] => 5-methyl-3-oxo-hexanoyl-ACP + acyl carrier protein + CO2  (cytosol)
   Genes: 469609.3.peg.1641 and 469609.3.peg.1646

39. 5-methyl-3-oxo-hexanoyl-ACPNADP+ oxidoreductase
   5-methyl-3-oxo-hexanoyl-ACP + H+ + NADPH <=> 5-methyl-3-hydroxy-hexanoyl-ACP + NADP+  (cytosol)
   Genes: 469609.3.peg.1436 or 469609.3.peg.1642

40. 5-methyl-3-hydroxy-hexanoyl-ACP hydro-lyase
   5-methyl-3-hydroxy-hexanoyl-ACP => 5-methyl-trans-hex-2-enoyl-ACP + H2O  (cytosol)
   Genes: 469609.3.peg.1639

41. 4-methyl-3-oxo-hexanoyl-ACPmalonyl-[acyl-carrier-protein] C-acyltransferase (decarboxylating)
   2-methylbutanoyl-ACP,2-methylbutyryl-ACP + H+ + Malonyl-[acyl-carrier protein] => 4-methyl-3-oxo-hexanoyl-ACP + acyl carrier protein + CO2  (cytosol)
   Genes: 469609.3.peg.1641 and 469609.3.peg.1646

42. 4-methyl-3-oxo-hexanoyl-ACPNADP+ oxidoreductase
   4-methyl-3-oxo-hexanoyl-ACP + H+ + NADPH <=> 4-methyl-3-hydroxy-hexanoyl-ACP + NADP+  (cytosol)
   Genes: 469609.3.peg.1436 or 469609.3.peg.1642

43. 4-methyl-3-hydroxy-hexanoyl-ACP hydro-lyase
   4-methyl-3-hydroxy-hexanoyl-ACP => 4-methyl-trans-hex-2-enoyl-ACP + H2O  (cytosol)
   Genes: 469609.3.peg.1639

44. 4-methyl-pentanoyl-ACPmalonyl-[acyl-carrier-protein] C-acyltransferase (decarboxylating)
   4-methyl-pentanoyl-ACP + H+ + Malonyl-[acyl-carrier protein] => 6-methyl-3-oxo-heptanoyl-ACP + acyl carrier protein + CO2  (cytosol)
   Genes: 469609.3.peg.1641 and 469609.3.peg.1646

45. 6-methyl-3-oxo-heptanoyl-ACPNADP+ oxidoreductase
   6-methyl-3-oxo-heptanoyl-ACP + H+ + NADPH <=> 6-methyl-3-hydroxy-heptanoyl-ACP + NADP+  (cytosol)
   Genes: 469609.3.peg.1436 or 469609.3.peg.1642

46. 6-methyl-3-hydroxy-heptanoyl-ACP hydro-lyase
   6-methyl-3-hydroxy-heptanoyl-ACP => 6-methyl-trans-hept-2-enoyl-ACP + H2O  (cytosol)
   Genes: 469609.3.peg.1639

47. 4-methyl-hexanoyl-ACPmalonyl-[acyl-carrier-protein] C-acyltransferase (decarboxylating)
   4-methyl-hexanoyl-ACP + H+ + Malonyl-[acyl-carrier protein] => 6-methyl-3-oxo-octanoyl-ACP + acyl carrier protein + CO2  (cytosol)
   Genes: 469609.3.peg.1641 and 469609.3.peg.1646

48. 6-methyl-3-oxo-octanoyl-ACPNADP+ oxidoreductase
   6-methyl-3-oxo-octanoyl-ACP + H+ + NADPH <=> 6-methyl-3-hydroxy-octanoyl-ACP + NADP+  (cytosol)
   Genes: 469609.3.peg.1436 or 469609.3.peg.1642

49. 6-methyl-3-hydroxy-octanoyl-ACP hydro-lyase
   6-methyl-3-hydroxy-octanoyl-ACP => 6-methyl-trans-oct-2-enoyl-ACP + H2O  (cytosol)
   Genes: 469609.3.peg.1639

50. 5-methyl-hexanoyl-ACPmalonyl-[acyl-carrier-protein] C-acyltransferase (decarboxylating)
   5-methyl-hexanoyl-ACP + H+ + Malonyl-[acyl-carrier protein] => 7-methyl-3-oxo-octanoyl-ACP + acyl carrier protein + CO2  (cytosol)
   Genes: 469609.3.peg.1641 and 469609.3.peg.1646

51. 7-methyl-3-oxo-octanoyl-ACPNADP+ oxidoreductase
   7-methyl-3-oxo-octanoyl-ACP + H+ + NADPH <=> 7-methyl-3-hydroxy-octanoyl-ACP + NADP+  (cytosol)
   Genes: 469609.3.peg.1436 or 469609.3.peg.1642

52. 7-methyl-3-hydroxy-octanoyl-ACP hydro-lyase
   7-methyl-3-hydroxy-octanoyl-ACP => 7-methyl-trans-oct-2-enoyl-ACP + H2O  (cytosol)
   Genes: 469609.3.peg.1639

53. 3-oxoacyl-[acyl-carrier-protein] synthase (n-C6:0), EC 2.3.1.86
   Butyryl-ACP (n-C4:0ACP) + H+ + Malonyl-[acyl-carrier protein] => 3-Oxohexanoyl-[acyl-carrier protein] + acyl carrier protein + CO2  (cytosol)
   Genes: 469609.3.peg.1641 and 469609.3.peg.1646

54. 3-oxoacyl-[acyl-carrier-protein] reductase (n-C6:0), EC 1.1.1.100, 2.3.1.-, 2.3.1.85
   3-Oxohexanoyl-[acyl-carrier protein] + H+ + NADPH <=> (R)-3-Hydroxyhexanoyl-[acyl-carrier protein] + NADP+  (cytosol)
   Genes: 469609.3.peg.1436 or 469609.3.peg.1642

55. 3-hydroxyacyl-[acyl-carrier-protein] dehydratase (n-C6:0), EC 2.3.1.-, 2.3.1.85, 2.3.1.86
   (R)-3-Hydroxyhexanoyl-[acyl-carrier protein] => H2O + trans-Hex-2-enoyl-[acyl-carrier protein]  (cytosol)
   Genes: 469609.3.peg.1639

56. 6-methyl-heptanoyl-ACPmalonyl-[acyl-carrier-protein] C-acyltransferase (decarboxylating)
   6-methyl-heptanoyl-ACP + H+ + Malonyl-[acyl-carrier protein] => 8-methyl-3-oxo-nonanoyl-ACP + acyl carrier protein + CO2  (cytosol)
   Genes: 469609.3.peg.1641 and 469609.3.peg.1646

57. 8-methyl-3-oxo-nonanoyl-ACPNADP+ oxidoreductase
   8-methyl-3-oxo-nonanoyl-ACP + H+ + NADPH <=> 8-methyl-3-hydroxy-nonanoyl-ACP + NADP+  (cytosol)
   Genes: 469609.3.peg.1436 or 469609.3.peg.1642

58. 8-methyl-3-hydroxy-nonanoyl-ACP hydro-lyase
   8-methyl-3-hydroxy-nonanoyl-ACP => 8-methyl-trans-non-2-enoyl-ACP + H2O  (cytosol)
   Genes: 469609.3.peg.1639

59. 6-methyl-octanoyl-ACPmalonyl-[acyl-carrier-protein] C-acyltransferase (decarboxylating)
   6-methyl-octanoyl-ACP + H+ + Malonyl-[acyl-carrier protein] => 8-methyl-3-oxo-decanoyl-ACP + acyl carrier protein + CO2  (cytosol)
   Genes: 469609.3.peg.1641 and 469609.3.peg.1646

60. 8-methyl-3-oxo-decanoyl-ACPNADP+ oxidoreductase
   8-methyl-3-oxo-decanoyl-ACP + H+ + NADPH <=> 8-methyl-3-hydroxy-decanoyl-ACP + NADP+  (cytosol)
   Genes: 469609.3.peg.1436 or 469609.3.peg.1642

61. 8-methyl-3-hydroxy-decanoyl-ACP hydro-lyase
   8-methyl-3-hydroxy-decanoyl-ACP => 8-methyl-trans-dec-2-enoyl-ACP + H2O  (cytosol)
   Genes: 469609.3.peg.1639

62. 7-methyl-octanoyl-ACPmalonyl-[acyl-carrier-protein] C-acyltransferase (decarboxylating)
   7-methyl-octanoyl-ACP + H+ + Malonyl-[acyl-carrier protein] => 9-methyl-3-oxo-decanoyl-ACP + acyl carrier protein + CO2  (cytosol)
   Genes: 469609.3.peg.1641 and 469609.3.peg.1646

63. 9-methyl-3-oxo-decanoyl-ACPNADP+ oxidoreductase
   9-methyl-3-oxo-decanoyl-ACP + H+ + NADPH <=> 9-methyl-3-hydroxy-decanoyl-ACP + NADP+  (cytosol)
   Genes: 469609.3.peg.1436 or 469609.3.peg.1642

64. 9-methyl-3-hydroxy-decanoyl-ACP hydro-lyase
   9-methyl-3-hydroxy-decanoyl-ACP => 9-methyl-trans-dec-2-enoyl-ACP + H2O  (cytosol)
   Genes: 469609.3.peg.1639

65. 3-oxoacyl-[acyl-carrier-protein] synthase (n-C8:0), EC 2.3.1.86
   H+ + Hexanoyl-ACP (n-C6:0ACP) + Malonyl-[acyl-carrier protein] => 3-Oxooctanoyl-[acyl-carrier protein] + acyl carrier protein + CO2  (cytosol)
   Genes: 469609.3.peg.1641 and 469609.3.peg.1646

66. 3-oxoacyl-[acyl-carrier-protein] reductase (n-C8:0), EC 1.1.1.100, 2.3.1.-, 2.3.1.85
   3-Oxooctanoyl-[acyl-carrier protein] + H+ + NADPH <=> (R)-3-Hydroxyoctanoyl-[acyl-carrier protein] + NADP+  (cytosol)
   Genes: 469609.3.peg.1436 or 469609.3.peg.1642

67. 3-hydroxyacyl-[acyl-carrier-protein] dehydratase (n-C8:0), EC 2.3.1.-, 2.3.1.85, 2.3.1.86
   (R)-3-Hydroxyoctanoyl-[acyl-carrier protein] => H2O + trans-Oct-2-enoyl-[acyl-carrier protein]  (cytosol)
   Genes: 469609.3.peg.1639

68. 8-methyl-decanoyl-ACPmalonyl-[acyl-carrier-protein] C-acyltransferase (decarboxylating)
   8-methyl-decanoyl-ACP + H+ + Malonyl-[acyl-carrier protein] => 10-methyl-3-oxo-dodecanoyl-ACP + acyl carrier protein + CO2  (cytosol)
   Genes: 469609.3.peg.1641 and 469609.3.peg.1646

69. 10-methyl-3-oxo-dodecanoyl-ACPNADP+ oxidoreductase
   10-methyl-3-oxo-dodecanoyl-ACP + H+ + NADPH <=> 10-methyl-3-hydroxy-dodecanoyl-ACP + NADP+  (cytosol)
   Genes: 469609.3.peg.1436 or 469609.3.peg.1642

70. 10-methyl-3-hydroxy-dodecanoyl-ACP hydro-lyase
   10-methyl-3-hydroxy-dodecanoyl-ACP => 10-methyl-trans-dodec-2-enoyl-ACP + H2O  (cytosol)
   Genes: 469609.3.peg.1639

71. 8-methyl-nonanoyl-ACPmalonyl-[acyl-carrier-protein] C-acyltransferase (decarboxylating)
   8-methyl-nonanoyl-ACP + H+ + Malonyl-[acyl-carrier protein] => 10-methyl-3-oxo-undecanoyl-ACP + acyl carrier protein + CO2  (cytosol)
   Genes: 469609.3.peg.1641 and 469609.3.peg.1646

72. 10-methyl-3-oxo-undecanoyl-ACPNADP+ oxidoreductase
   10-methyl-3-oxo-undecanoyl-ACP + H+ + NADPH <=> 10-methyl-3-hydroxy-undecanoyl-ACP + NADP+  (cytosol)
   Genes: 469609.3.peg.1436 or 469609.3.peg.1642

73. 10-methyl-3-hydroxy-undecanoyl-ACP hydro-lyase
   10-methyl-3-hydroxy-undecanoyl-ACP => 10-methyl-trans-undec-2-enoyl-ACP + H2O  (cytosol)
   Genes: 469609.3.peg.1639

74. 9-methyl-decanoyl-ACPmalonyl-[acyl-carrier-protein] C-acyltransferase (decarboxylating)
   9-methyl-decanoyl-ACP + H+ + Malonyl-[acyl-carrier protein] => 11-methyl-3-oxo-dodecanoyl-ACP + acyl carrier protein + CO2  (cytosol)
   Genes: 469609.3.peg.1641 and 469609.3.peg.1646

75. 11-methyl-3-oxo-dodecanoyl-ACPNADP+ oxidoreductase
   11-methyl-3-oxo-dodecanoyl-ACP + H+ + NADPH <=> 11-methyl-3-hydroxy-dodecanoyl-ACP + NADP+  (cytosol)
   Genes: 469609.3.peg.1436 or 469609.3.peg.1642

76. 11-methyl-3-hydroxy-dodecanoyl-ACP hydro-lyase
   11-methyl-3-hydroxy-dodecanoyl-ACP => 11-methyl-trans-dodec-2-enoyl-ACP + H2O  (cytosol)
   Genes: 469609.3.peg.1639

77. beta-ketoacyl-ACP synthase, EC 2.3.1.-, 2.3.1.179, 2.3.1.180
   Acetyl-ACP + H+ + Malonyl-[acyl-carrier protein] => acyl carrier protein + Acetoacetyl-ACP + CO2  (cytosol)
   Genes: 469609.3.peg.1641 and 469609.3.peg.1646

78. 3-oxoacyl-[acyl-carrier-protein] reductase (n-C4:0), EC 1.1.1.100
   Acetoacetyl-ACP + H+ + NADPH <=> (3R)-3-Hydroxyacyl-[acyl-carrier protein] + NADP+  (cytosol)
   Genes: 469609.3.peg.1436 or 469609.3.peg.1642

79. 3-hydroxyacyl-[acyl-carrier-protein] dehydratase (n-C4:0), EC 4.2.1.58
   (3R)-3-Hydroxyacyl-[acyl-carrier protein] => But-2-enoyl-[acyl-carrier protein] + H2O  (cytosol)
   Genes: 469609.3.peg.1639

80. 3-hydroxy-palmetoyl-ACP synthesis
   2 H+ + Malonyl-[acyl-carrier protein] + Myristoyl-ACP (n-C14:0ACP) + NADPH => R-3-hydroxypalmitoyl-[acyl-carrier protein] + acyl carrier protein + CO2 + NADP+  (cytosol)

Genes: 469609.3.peg.1639, 469609.3.peg.1436, 469609.3.peg.1642, 469609.3.peg.1641, 469609.3.peg.1646